YL27 (AGStecher/OMM12-Resource): C4 photosynthetic carbon assimilation cycle, NAD-ME type
Organism: an organism or community that the file does not name
14 reactions and 11 genes.

1. carbonate hydro-lyase (carbon-dioxide-forming), EC 4.2.1.1
   H+ + H2CO3 <=> CO2 + H2O  (cytosol)
   Genes: QQR08468_1 and QQR08469_1 and QQR08480_1 and QQR08481_1

2. (S)-malate:NAD+ oxidoreductase (decarboxylating), EC 1.1.1.38
   NAD + L-Malate => CO2 + Pyruvate + NADH  (cytosol)
   Genes: QQR08010_1

3. ATP:pyruvate,phosphate phosphotransferase, EC 2.7.9.1
   Pyruvate + ATP + Phosphate => 2 H+ + AMP + PPi + Phosphoenolpyruvate  (cytosol)
   Genes: QQR09258_1

4. phosphate:oxaloacetate carboxy-lyase (adding phosphate;phosphoenolpyruvate-forming), EC 4.1.1.31
   CO2 + H2O + Phosphoenolpyruvate => H+ + Phosphate + Oxaloacetate  (cytosol)

5. oxaloacetate carboxy-lyase (pyruvate-forming), EC 1.1.1.40
   H+ + Oxaloacetate => CO2 + Pyruvate  (cytosol)
   Genes: (QQR09983_1 and QQR10397_1) or QQR08010_1

6. L-Alanine:2-oxoglutarate aminotransferase, EC 2.6.1.2
   2-Oxoglutarate + L-Alanine <=> Pyruvate + L-Glutamate  (cytosol)
   Genes: QQR10070_1

7. L-Aspartate:2-oxoglutarate aminotransferase, EC 2.6.1.1
   2-Oxoglutarate + L-Aspartate <=> L-Glutamate + Oxaloacetate  (cytosol)
   Genes: QQR10313_1

8. L-Phenylalanine:2-oxoglutarate aminotransferase, EC 2.6.1.1, 2.6.1.57, 2.6.1.27
   2-Oxoglutarate + L-Phenylalanine <=> L-Glutamate + Phenylpyruvate  (cytosol)
   Genes: QQR10070_1 or QQR10313_1

9. L-Tyrosine:2-oxoglutarate aminotransferase, EC 2.6.1.1
   2-Oxoglutarate + L-Tyrosine <=> L-Glutamate + p-hydroxyphenylpyruvate  (cytosol)
   Genes: QQR10070_1 or QQR10313_1

10. L-Cysteine:2-oxoglutarate aminotransferase, EC 2.6.1.1
   2-Oxoglutarate + L-Cysteine <=> L-Glutamate + Mercaptopyruvate  (cytosol)
   Genes: QQR10313_1

11. L-Cysteate:2-oxoglutarate aminotransferase, EC 2.6.1.1
   2-Oxoglutarate + L-Cysteate <=> L-Glutamate + 3-Sulfopyruvate  (cytosol)
   Genes: QQR10313_1

12. 3-Sulfino-L-alanine:2-oxoglutarate aminotransferase, EC 2.6.1.1
   2-Oxoglutarate + 3-Sulfinoalanine <=> L-Glutamate + 3-Sulfinopyruvate  (cytosol)
   Genes: QQR10313_1

13. L-erythro-4-Hydroxyglutamate:2-oxoglutarate aminotransferase, EC 2.6.1.1
   2-Oxoglutarate + (2S,4R)-2-amino-4-hydroxypentanedioate <=> L-Glutamate + (2R)-2-hydroxy-4-oxopentanedioate  (cytosol)
   Genes: QQR10313_1

14. (S)-malate:NAD+ oxidoreductase, EC 1.1.1.37
   NAD + L-Malate <=> H+ + NADH + Oxaloacetate  (cytosol)
   Genes: QQR08684_1

Genes: QQR08468_1, QQR08469_1, QQR08480_1, QQR08481_1, QQR09258_1, QQR08010_1, QQR09983_1, QQR10397_1, QQR10070_1, QQR08684_1, QQR10313_1